One subsystem of Path2Models BMID000000140509, a genome-scale metabolic model of Pedobacter saltans (strain ATCC 51119 / DSM 12145 / JCM 21818 / LMG 10337 / NBRC 100064 / NCIMB 13643): 20 reactions and 30 genes.
The model assigns no subsystems; reactions are grouped by the KEGG pathway of their KEGG reaction, so a group may be only a fragment of its pathway. Arrows are two-way because the pipeline did not curate directions.

- H(+) + 2 pyruvate ⇌ CO(2) + 2-acetyllactate in the intracellular. pyruvate:pyruvate acetaldehydetransferase (decarboxylating) (EC 2.2.1.6, 4.1.3.18), encoded by Pedsa_2350 or Pedsa_2351 or MetaCyc_GHB2_2398_MONOMER or MetaCyc_GHB2_2397_MONOMER.
- H(+) + 2-acetyllactate + NADPH ⇌ NADP(+) + 2,3-dihydroxy-3-methylbutanoate in the intracellular. 2,3-Dihydroxy-3-methylbutanoate:NADP+ oxidoreductase (isomerizing) (EC 1.1.1.86), encoded by Pedsa_2353 or MetaCyc_GHB2_2400_MONOMER.
- 2,3-dihydroxy-3-methylbutanoate ⇌ H2O + 3-methyl-2-oxobutanoate in the intracellular. 2,3-Dihydroxy-3-methylbutanoate hydro-lyase (EC 4.2.1.9), encoded by Pedsa_2349 or MetaCyc_GHB2_2396_MONOMER.
- 3-methyl-2-oxobutanoate + L-glutamate ⇌ L-valine zwitterion + 2-oxoglutarate in the intracellular. L-Valine:2-oxoglutarate aminotransferase (EC 2.6.1.42, 2.6.1.6), encoded by Pedsa_2116 or Pedsa_2348 or Pedsa_3571 or Pedsa_2085 or MetaCyc_GHB2_3636_MONOMER.
- (6R)-5,10-methylenetetrahydrofolate + H2O + 3-methyl-2-oxobutanoate ⇌ (6S)-5,6,7,8-tetrahydrofolate + 2-dehydropantoate in the intracellular. 5,10-Methylenetetrahydrofolate:3-methyl-2-oxobutanoate hydroxymethyltransferase (EC 2.1.2.11), encoded by Pedsa_3597 or MetaCyc_GHB2_3662_MONOMER.
- H(+) + NADPH + 2-dehydropantoate ⇌ NADP(+) + (R)-pantoate in the intracellular. (R)-Pantoate:NADP+ 2-oxidoreductase (EC 1.1.1.169), no gene assigned.
- H(+) + diphosphate(3-) + AMP + (R)-pantothenate ⇌ beta-alanine zwitterion + ATP + (R)-pantoate in the intracellular. (R)-Pantoate:beta-alanine ligase (AMP-forming) (EC 6.3.2.1), encoded by Pedsa_2817 or MetaCyc_GHB2_2877_MONOMER.
- H(+) + L-aspartate(1-) ⇌ CO(2) + beta-alanine zwitterion in the intracellular. L-aspartate 1-carboxy-lyase (beta-alanine-forming) (EC 4.1.1.11, 4.1.1.15), encoded by Pedsa_2816 or MetaCyc_GHB2_2876_MONOMER.
- H2O + (R)-pantothenate ⇌ beta-alanine zwitterion + (R)-pantoate in the intracellular. Pantothenate amidohydrolase (EC 3.5.1.22), encoded by Pedsa_2817.
- H(+) + N-[(R)-4-phosphonatopantothenoyl]-L-cysteinate ⇌ CO(2) + D-pantetheine 4'-phosphate in the intracellular. N-[(R)-4'-Phosphopantothenoyl]-L-cysteine carboxy-lyase (EC 4.1.1.36), encoded by Pedsa_0347 or MetaCyc_GHB2_355_MONOMER.
- H(+) + D-pantetheine 4'-phosphate + ADP ⇌ pantetheine + ATP in the intracellular. ATP:pantothenate 4'-phosphotransferase (EC 2.7.1.33, 2.7.1.34), encoded by Pedsa_3215.
- H(+) + ATP + D-pantetheine 4'-phosphate ⇌ diphosphate(3-) + 3'-dephospho-CoA(2-) in the intracellular. ATP:pantetheine-4'-phosphate adenylyltransferase (EC 2.7.7.3), encoded by Pedsa_0216 or MetaCyc_GHB2_218_MONOMER.
- H(+) + CoA + ADP ⇌ ATP + 3'-dephospho-CoA(2-) in the intracellular. ATP:dephospho-CoA 3'-phosphotransferase (EC 2.7.1.24), encoded by Pedsa_2080 or MetaCyc_GHB2_2111_MONOMER.
- H2O + 3'-dephospho-CoA(2-) ⇌ 2 H(+) + AMP + D-pantetheine 4'-phosphate in the intracellular. Dephospho-CoA nucleotidohydrolase (EC 3.6.1.9), encoded by Pedsa_0216.
- H2O + holo-[acyl-carrier protein] ⇌ apo-[acyl-carrier protein] + D-pantetheine 4'-phosphate in the intracellular. [Acyl-carrier-protein] 4'-pantetheine-phosphohydrolase (EC 3.1.4.14), no gene assigned.
- CoA + apo-[acyl-carrier protein] ⇌ adenosine 3',5'-bisphosphate + holo-[acyl-carrier protein] in the intracellular. CoA:apo-[acyl-carrier-protein] pantetheinephosphotransferase (EC 2.7.8.-, 2.7.8.7), encoded by Pedsa_0668 or MetaCyc_GHB2_681_MONOMER or MetaCyc_GHB2_3650_MONOMER.
- H(+) + diphosphate(3-) + AMP + N-[(R)-4-phosphonatopantothenoyl]-L-cysteinate ⇌ ATP + (R)-4'-phosphopantothenate + L-cysteine zwitterion in the intracellular. (R)-4'-Phosphopantothenate:L-cysteine ligase (EC 6.3.2.5), encoded by Pedsa_0347.
- (R)-4'-phosphopantothenate + L-cysteine zwitterion + CTP(3-) ⇌ H(+) + diphosphate(3-) + CMP + N-[(R)-4-phosphonatopantothenoyl]-L-cysteinate in the intracellular. (R)-4'-Phosphopantothenate:L-cysteine ligase (EC 6.3.2.5), encoded by Pedsa_0347 or MetaCyc_GHB2_355_MONOMER.
- H(+) + N-[(R)-4-phosphonatopantothenoyl]-L-cysteinate + ADP ⇌ ATP + N-[(R)-pantothenoyl]-L-cysteinate in the intracellular. ATP:pantothenate 4'-phosphotransferase (EC 2.7.1.33), encoded by Pedsa_3215.
- H(+) + (R)-4'-phosphopantothenate + ADP ⇌ ATP + (R)-pantothenate in the intracellular. ATP:pantothenate 4'-phosphotransferase (EC 2.7.1.33), encoded by Pedsa_3215 or MetaCyc_GHB2_3276_MONOMER.

Genes: Pedsa_2116, Pedsa_2348, Pedsa_3571, Pedsa_2085, MetaCyc_GHB2_3636_MONOMER, Pedsa_2349, MetaCyc_GHB2_2396_MONOMER, Pedsa_2350, Pedsa_2351, MetaCyc_GHB2_2398_MONOMER, MetaCyc_GHB2_2397_MONOMER, Pedsa_2817, MetaCyc_GHB2_2877_MONOMER, Pedsa_2816, MetaCyc_GHB2_2876_MONOMER, Pedsa_2080, MetaCyc_GHB2_2111_MONOMER, Pedsa_0668, MetaCyc_GHB2_681_MONOMER, MetaCyc_GHB2_3650_MONOMER, Pedsa_3215, Pedsa_0347, MetaCyc_GHB2_355_MONOMER, MetaCyc_GHB2_3276_MONOMER, Pedsa_3597, MetaCyc_GHB2_3662_MONOMER, Pedsa_2353, MetaCyc_GHB2_2400_MONOMER, Pedsa_0216, MetaCyc_GHB2_218_MONOMER

Subsystem: Pantothenate and CoA biosynthesis